Glutamate metabolism in Prevotella ruminicola 23
Subsystem of AGORA 1.03 Prevotella ruminicola 23, a genome-scale metabolic model of Prevotella ruminicola 23. It holds 6 reactions and 11 genes.

1. glutamate racemase (GLUR), EC 5.1.1.3
   D-Glutamate <=> L-glutamate(1-)  (cytosol)
   Genes: 264731.4.peg.2219

2. Glutamine Synthetase (GLNS), EC 6.3.1.2
   ATP + L-glutamate(1-) + Ammonium => ADP + L-glutamine + H+ + phosphate  (cytosol)
   Genes: 264731.4.peg.1369 or 264731.4.peg.1903 or 264731.4.peg.2011

3. glutaminase (GLUN), EC 1.4.1.13, 1.4.7.1, 3.5.1.2
   L-glutamine + H2O => L-glutamate(1-) + Ammonium  (cytosol)
   Genes: 264731.4.peg.626

4. glutamate dehydrogenase (NADP) (GLUDy), EC 1.4.1.13, 1.4.1.3, 1.4.1.4
   L-glutamate(1-) + H2O + NADP+ <=> 2-Oxoglutarate + H+ + NADPH + Ammonium  (cytosol)
   Genes: 264731.4.peg.1169 or 264731.4.peg.2024

5. L-Glutamate:NADP+ oxidoreductase (transaminating) (GLUOX)
   2 L-glutamate(1-) + NADP+ <=> 2-Oxoglutarate + L-glutamine + H+ + NADPH  (cytosol)
   Genes: g.559.peg.1746 and g.559.peg.1243

6. glutamate synthase (NADPH) (GLUSy), EC 1.4.1.13
   2-Oxoglutarate + L-glutamine + H+ + NADPH => 2 L-glutamate(1-) + NADP+  (cytosol)
   Genes: 264731.4.peg.1905 or 264731.4.peg.1906